One subsystem of AGORA2 Bacillus cereus NC7401, a genome-scale metabolic model of Bacillus cereus NC7401, version 2.01: 4 reactions and 7 genes.

1. Adenine Phosphoribosyltransferase, EC 2.4.2.7, 2.4.2.8
   Adenine + 5-Phospho-alpha-D-ribose 1-diphosphate → AMP + Diphosphate  (cytosol)
   Genes: BCN_RS21790 or WP_000346214.1
   Rhea 16612; KEGG R00190; MetaNetX MNXR95482

2. Guanine Phosphoribosyltransferase, EC 2.4.2.22, 2.4.2.7, 2.4.2.8
   Guanine + 5-Phospho-alpha-D-ribose 1-diphosphate → GMP + Diphosphate  (cytosol)
   Genes: BCN_RS23825 or BCN_RS00365
   Rhea 25427; KEGG R01229; MetaNetX MNXR100409

3. Hypoxanthine Phosphoribosyltransferase (Hypoxanthine), EC 2.4.2.8
   Hypoxanthine + 5-Phospho-alpha-D-ribose 1-diphosphate → IMP + Diphosphate  (cytosol)
   Genes: BCN_RS00365 or BCN_RS23825
   Rhea 17976; KEGG R01132; MetaNetX MNXR100752

4. uracil phosphoribosyltransferase, EC 2.4.2.9
   5-Phospho-alpha-D-ribose 1-diphosphate + uracil → Diphosphate + UMP  (cytosol)
   Genes: BCN_RS18840 and (BCN_RS26395 or WP_000517539.1 or BCN_RS18840)
   KEGG R00966; MetaNetX MNXR105142

Genes: BCN_RS21790, WP_000346214.1, BCN_RS23825, BCN_RS00365, BCN_RS18840, BCN_RS26395, WP_000517539.1

Subsystem: Nucleotide salvage pathway